A KEGG organism pathway
Organism: Lysobacter sp. FW306-1B-D06B (Prokaryotes > Bacteria > other Gammaproteobacteria > Lysobacter)
Genes are placed on KEGG's reference pathway by orthology. The organism may not use every step.
Only part of this genome's gene assignments is listed here.

[Reactions]
- 3-Phospho-D-glyceroyl phosphate => D-Glyceraldehyde 3-phosphate. D-Glyceraldehyde 3-phosphate + Orthophosphate + NAD+ <=> 3-Phospho-D-glyceroyl phosphate + NADH + H+ (R01061, EC 1.2.1.12). Catalysed by glyceraldehyde 3-phosphate dehydrogenase (phosphorylating): gap (AAFF32_19270).
- D-Ribose 5-phosphate <=> D-Ribulose 5-phosphate (R01056, EC 5.3.1.6). Catalysed by ribose 5-phosphate isomerase A: rpiA (AAFF32_19560).

Name of this pathway: Carbon fixation in photosynthetic organisms - Lysobacter sp. FW306-1B-D06B
KEGG pathway lyf00710
Class: Metabolism > Energy metabolism
